One subsystem of 16bestgem Phytophthora infestans, a genome-scale metabolic model of Phytophthora infestans: 3 reactions and 6 genes.

- a CDP-diacylglycerol + myo-inositol → a 1-phosphatidyl-1D-myo-inositol + CMP + H+ in the cytosol. 2.7.8.11-RXN, encoded by PITG_01103T0.
- a CDP-diacylglycerol + L-serine → CMP + a phosphatidylserine + H+ in the cytosol. CDP-diacylglycerol-L-serine O-phosphatidyltransferase, encoded by (PITG_15652T0) or (PITG_14699T0).
- a phosphatidylethanolamine + L-serine ⇌ a phosphatidylserine + ethanolamine in the cytosol. L-1-phosphatidylethanolamine:L-serine phosphatidyltransferase, encoded by (PITG_00570T0) or (PITG_14699T0) or (PITG_13682T0) or (PITG_09866T0).

Genes: PITG_01103T0, PITG_15652T0, PITG_14699T0, PITG_00570T0, PITG_13682T0, PITG_09866T0

Subsystem: superpathway of phospholipid biosynthesis II (plants)